One subsystem of SRR9205843.asm1 (Gibbons-Lab/2021_microbiome_course_data), a genome-scale metabolic model of an organism or community that the file does not name: 3 reactions and 1 gene.
The model file names no subsystems; reactions are grouped by the subsystem or pathway that their identifiers have in BiGG, VMH, KEGG or MetaCyc, so a group may be only a fragment of its pathway.

1. Mannase
   H2O + Mannotetraose → D-Mannose + Mannotriose (beta-1,4)  (cytosol)
   Genes: k141_73_126

2. Mannase
   H2O + Mannotriose (beta-1,4) → D-Mannose + Mannobiose (beta-1,4)  (cytosol)
   Genes: k141_73_126

3. Mannase
   H2O + Mannobiose (beta-1,4) → 2 D-Mannose  (cytosol)
   Genes: k141_73_126

Subsystem: Mannan Metabolism